978_or_mb1_mdr_rdr_dp_mb2_lib_bz_fix (JorgeAEP/JorgeEspejel_MasterThesis): Nucleotide Metabolism
Organism: an organism or community that the file does not name
7 reactions and 7 genes.
The model file names no subsystems; reactions are grouped by the subsystem or pathway that their identifiers have in BiGG, VMH, KEGG or MetaCyc, so a group may be only a fragment of its pathway.

1. Adenylate kinase (Inorganic triphosphate), EC 2.7.4.3
   AMP + Inorganic triphosphate <=> ADP + Diphosphate  (cytosol)
   Genes: JMOCGI_01691

2. ADPribose diphosphatase
   ADPribose + H2O => AMP + Alpha-D-Ribose 5-phosphate + 2 H+  (cytosol)
   Genes: JMOCGI_04337

3. Carbamate kinase
   ATP + CO2 + Ammonium => ADP + Carbamoyl phosphate + 2 H+  (cytosol)
   Genes: JMOCGI_01128

4. CTP synthase  NH3, EC 6.3.4.2
   ATP + Ammonium + UTP => ADP + CTP + 2 H+ + Phosphate  (cytosol)
   Genes: JMOCGI_00013 or JMOCGI_04149

5. Deoxyribokinase
   ATP + Deoxyribose => 2-Deoxy-D-ribose 5-phosphate + ADP + H+  (cytosol)

6. 5-Methylcytosine aminohydrolase, EC 3.5.4.1
   5-Methylcytosine + H2O + H+ => Ammonium + Thymine  (cytosol)
   Genes: JMOCGI_01218 or JMOCGI_02876

7. Pyrimidine-nucleoside phosphorylase (cytosine)
   Cytidine + Phosphate <=> Cytosine + Alpha-D-Ribose 1-phosphate  (cytosol)